KBase model GCF_000196175.1: Pantothenate and CoA biosynthesis
Organism: Bdellovibrio bacteriovorus HD100
11 reactions and 5 genes.
The model file names no subsystems; reactions are grouped by the subsystem or pathway that their identifiers have in BiGG, VMH, KEGG or MetaCyc, so a group may be only a fragment of its pathway.

1. ATP:pantothenate 4'-phosphotransferase, EC 2.7.1.33
   ATP + PAN <=> ADP + H+ + 4-phosphopantothenate  (cytosol)
   Genes: BD_RS16310

2. (R)-4'-Phosphopantothenate:L-cysteine ligase, EC 6.3.2.5
   CTP + L-Cysteine + 4-phosphopantothenate => PPi + CMP + 2 H+ + (R)-4'-Phosphopantothenoyl-L-cysteine  (cytosol)
   Genes: coaBC [BD_RS16305]

3. N-[(R)-4'-Phosphopantothenoyl]-L-cysteine carboxy-lyase, EC 4.1.1.36
   H+ + (R)-4'-Phosphopantothenoyl-L-cysteine => CO2 + Phosphopantetheine  (cytosol)
   Genes: coaBC [BD_RS16305]

4. ATP:pantetheine-4'-phosphate adenylyltransferase, EC 2.7.7.3
   ATP + Phosphopantetheine <=> PPi + Dephospho-CoA  (cytosol)
   Genes: coaD [BD_RS02840]

5. ATP:dephospho-CoA 3'-phosphotransferase, EC 2.7.1.24
   ATP + Dephospho-CoA => ADP + CoA + H+  (cytosol)
   Genes: coaE [BD_RS14415]

6. (R)-4'-Phosphopantothenate:L-cysteine ligase, EC 6.3.2.5, 6.3.2.51
   ATP + L-Cysteine + 4-phosphopantothenate => PPi + AMP + 2 H+ + (R)-4'-Phosphopantothenoyl-L-cysteine  (cytosol)
   Genes: coaBC [BD_RS16305]

7. CoA:apo-[acyl-carrier-protein] pantetheinephosphotransferase, EC 2.7.8.-, 2.7.8.7
   CoA + apo-ACP => Adenosine 3-5-bisphosphate + ACP  (cytosol)

8. 2,3-Dihydroxy-3-methylbutanoate:NADP+ oxidoreductase (isomerizing), EC 1.1.1.86
   NADPH + H+ + ALCTT => NADP + 2,3-Dihydroxy-isovalerate  (cytosol)

9. 2,3-Dihydroxy-3-methylbutanoate hydro-lyase, EC 4.2.1.9
   2,3-Dihydroxy-isovalerate => H2O + 3-Methyl-2-oxobutanoate  (cytosol)

10. 5,10-Methylenetetrahydrofolate:3-methyl-2-oxobutanoate hydroxymethyltransferase, EC 2.1.2.11
   H2O + 3-Methyl-2-oxobutanoate + 5-10-Methylenetetrahydrofolate <=> Tetrahydrofolate + 2-Dehydropantoate  (cytosol)
   Genes: panB [BD_RS16295]

11. (R)-Pantoate:NADP+ 2-oxidoreductase, EC 1.1.1.169
   NADPH + H+ + 2-Dehydropantoate => NADP + Pantoate  (cytosol)